Pathway: Biosynthesis of secondary metabolites - Alistipes senegalensis (part 2 of 2)
KEGG pathway asen01110
Organism: Alistipes senegalensis (Prokaryotes > Bacteria > Bacteroidota > Alistipes)
Genes are placed on KEGG's reference pathway by orthology. The organism may not use every step.
Only part of this genome's gene assignments is listed here.

Further reactions
* Anthranilate <=> N-(5-Phospho-D-ribosyl)anthranilate. N-(5-Phospho-D-ribosyl)anthranilate + Diphosphate <=> Anthranilate + 5-Phospho-alpha-D-ribose 1-diphosphate (R01073, EC 2.4.2.18). Catalysed by anthranilate phosphoribosyltransferase: trpD (NQ519_08800).
* Indoleglycerol phosphate <=> L-Tryptophan. L-Serine + Indoleglycerol phosphate <=> L-Tryptophan + D-Glyceraldehyde 3-phosphate + H2O (R02722, EC 4.2.1.20). Catalysed by tryptophan synthase alpha chain: trpA; tryptophan synthase beta chain: trpB; tryptophan synthase beta chain: NQ519_15075.
* L-Homoserine <=> O-Phospho-L-homoserine. ATP + L-Homoserine <=> ADP + O-Phospho-L-homoserine (R01771, EC 2.7.1.39). Catalysed by homoserine kinase: NQ519_01375.
* O-Phospho-L-homoserine <=> L-Threonine. O-Phospho-L-homoserine + H2O <=> L-Threonine + Orthophosphate (R01466, EC 4.2.3.1). Catalysed by threonine synthase: thrC (NQ519_01370).
* Phenylpyruvate <=> L-Phenylalanine. L-Phenylalanine + 2-Oxoglutarate <=> Phenylpyruvate + L-Glutamate (R00694, EC 2.6.1.1, 2.6.1.9). Catalysed by aspartate aminotransferase: NQ519_03655; histidinol-phosphate aminotransferase: hisC.
* trans,trans-Farnesyl diphosphate <=> di-trans,poly-cis-Undecaprenyl diphosphate. trans,trans-Farnesyl diphosphate + 8 Isopentenyl diphosphate <=> di-trans,poly-cis-Undecaprenyl diphosphate + 8 Diphosphate (R06447, EC 2.5.1.31). Catalysed by undecaprenyl diphosphate synthase: uppS (NQ519_04475).
* Acyl-carrier protein + Malonyl-CoA <=> Malonyl-[acyl-carrier protein]. Malonyl-CoA + Acyl-carrier protein <=> CoA + Malonyl-[acyl-carrier protein] (R01626, EC 2.3.1.39). Catalysed by [acyl-carrier-protein] S-malonyltransferase: fabD (NQ519_01580).
* cis-beta-D-Glucosyl-2-hydroxycinnamate <=> cis-2-Hydroxycinnamate. cis-beta-D-Glucosyl-2-hydroxycinnamate + H2O <=> cis-2-Hydroxycinnamate + D-Glucose (R04998, EC 3.2.1.21). Catalysed by beta-glucosidase: NQ519_02400, NQ519_05255.
* Malonyl-CoA <=> Dodecanoyl-[acyl-carrier protein]. Malonyl-CoA + Acetyl-CoA <=> Dodecanoyl-[acyl-carrier protein] (R11671). Catalysed by 3-oxoacyl-[acyl-carrier protein] reductase: fabG (NQ519_14825); enoyl-[acyl-carrier protein] reductase I: NQ519_03425; [acyl-carrier-protein] S-malonyltransferase: fabD.
* L-Aspartate <=> Oxaloacetate. L-Aspartate + 2-Oxoglutarate <=> Oxaloacetate + L-Glutamate (R00355, EC 2.6.1.1). Catalysed by aspartate aminotransferase: NQ519_03655.
* Oxaloacetate <=> Phosphoenolpyruvate. ATP + Oxaloacetate <=> ADP + Phosphoenolpyruvate + CO2 (R00341, EC 4.1.1.49). Catalysed by phosphoenolpyruvate carboxykinase (ATP): pckA (NQ519_08060).
* Pyruvate <=> Phosphoenolpyruvate. ATP + Pyruvate <=> ADP + Phosphoenolpyruvate (R00200, EC 2.7.1.40). Catalysed by pyruvate kinase: pyk (NQ519_11470).
* Pyruvate <=> Acetyl-CoA. Pyruvate + CoA + NAD+ <=> Acetyl-CoA + CO2 + NADH + H+ (R00209, EC 1.2.1.104). Catalysed by dihydrolipoyl dehydrogenase: lpdA.
* Pyruvate <=> Acetyl-CoA. 2 Reduced ferredoxin + Acetyl-CoA + CO2 + 2 H+ <=> 2 Oxidized ferredoxin + Pyruvate + CoA (R01196, EC 1.2.7.1, 1.2.7.11). Catalysed by 2-oxoglutarate/2-oxoacid ferredoxin oxidoreductase subunit alpha: NQ519_12275, NQ519_16035; 2-oxoglutarate/2-oxoacid ferredoxin oxidoreductase subunit beta: NQ519_12270, NQ519_16030; pyruvate-ferredoxin/flavodoxin oxidoreductase: nifJ (NQ519_11235).
* L-Tyrosine <=> 3-(4-Hydroxyphenyl)pyruvate. L-Tyrosine + 2-Oxoglutarate <=> 3-(4-Hydroxyphenyl)pyruvate + L-Glutamate (R00734, EC 2.6.1.1, 2.6.1.9). Catalysed by aspartate aminotransferase: NQ519_03655; histidinol-phosphate aminotransferase: hisC.
* Dimethylallyl diphosphate <=> tRNA containing 6-isopentenyladenosine. Dimethylallyl diphosphate + tRNA adenine <=> Diphosphate + tRNA containing 6-isopentenyladenosine (R01122, EC 2.5.1.75). Catalysed by tRNA dimethylallyltransferase: miaA (NQ519_15410).
* 2-Oxoglutarate <=> Succinyl-CoA. 2 Reduced ferredoxin + Succinyl-CoA + CO2 + 2 H+ <=> 2 Oxidized ferredoxin + 2-Oxoglutarate + CoA (R01197, EC 1.2.7.11, 1.2.7.3). Catalysed by 2-oxoglutarate/2-oxoacid ferredoxin oxidoreductase subunit alpha: NQ519_12275, NQ519_16035; 2-oxoglutarate/2-oxoacid ferredoxin oxidoreductase subunit beta: NQ519_12270, NQ519_16030.
* 2-Oxoglutarate <=> Succinyl-CoA. 2-Oxoglutarate + CoA + NAD+ <=> Succinyl-CoA + CO2 + NADH + H+ (R08549, EC 1.2.1.105). Catalysed by dihydrolipoyl dehydrogenase: lpdA.
* L-Glutamate <=> 2-Oxoglutarate. 2 L-Glutamate + NADP+ <=> L-Glutamine + 2-Oxoglutarate + NADPH + H+ (R00114, EC 1.4.1.13). Catalysed by glutamate synthase (NADPH) large chain: gltB (NQ519_09860); glutamate synthase (NADPH) small chain: gltA (NQ519_09425).
* L-Glutamate <=> L-Glutamyl 5-phosphate. ATP + L-Glutamate <=> ADP + L-Glutamyl 5-phosphate (R00239, EC 2.7.2.11). Catalysed by glutamate 5-kinase: proB (NQ519_11505).
* N-Acetyl-L-glutamate <=> N-Acetyl-L-glutamate 5-phosphate. ATP + N-Acetyl-L-glutamate <=> ADP + N-Acetyl-L-glutamate 5-phosphate (R02649, EC 2.7.2.8). Catalysed by acetylglutamate kinase: argB (NQ519_05840).
* L-Serine <=> O-Phospho-L-serine. O-Phospho-L-serine + H2O <=> L-Serine + Orthophosphate (R00582, EC 3.1.3.3). Catalysed by phosphoserine phosphatase: serB (NQ519_00230).
* O-Phospho-L-serine <=> 3-Phosphonooxypyruvate. O-Phospho-L-serine + 2-Oxoglutarate <=> 3-Phosphonooxypyruvate + L-Glutamate (R04173, EC 2.6.1.52). Catalysed by phosphoserine aminotransferase: serC (NQ519_16055).
* L-Cystathionine <=> L-Homocysteine. L-Cystathionine + H2O <=> L-Homocysteine + Ammonia + Pyruvate (R01286, EC 4.4.1.13). Catalysed by cysteine-S-conjugate beta-lyase: NQ519_14535.
* L-Homocysteine <=> L-Methionine. 5-Methyltetrahydrofolate + L-Homocysteine <=> Tetrahydrofolate + L-Methionine (R00946, EC 2.1.1.13). Catalysed by 5-methyltetrahydrofolate--homocysteine methyltransferase: metH (NQ519_10055).
* 2-(2'-Methylthio)ethylmalic acid <=> 3-(2'-Methylthio)ethylmalic acid (R08620, EC 4.2.1.170). Catalysed by 3-isopropylmalate/(R)-2-methylmalate dehydratase large subunit: leuC.
* 2-Oxo-5-methylthiopentanoic acid <=> Homomethionine. 2-Oxo-5-methylthiopentanoic acid + L-Amino acid <=> Homomethionine + 2-Oxo acid (R08622, EC 2.6.1.-). Catalysed by branched-chain amino acid aminotransferase: NQ519_06915.
* 2-Phospho-D-glycerate <=> Phosphoenolpyruvate. 2-Phospho-D-glycerate <=> Phosphoenolpyruvate + H2O (R00658, EC 4.2.1.11). Catalysed by enolase 1/2/3: eno (NQ519_09015).
* 2-Phospho-D-glycerate <=> 3-Phospho-D-glycerate (R01518, EC 5.4.2.11, 5.4.2.12). Catalysed by 2,3-bisphosphoglycerate-dependent phosphoglycerate mutase: gpmA (NQ519_15875); 2,3-bisphosphoglycerate-independent phosphoglycerate mutase: gpmI (NQ519_14145).
* Ammonia <=> L-Glutamine. L-Glutamine + H2O <=> L-Glutamate + Ammonia (R00256, EC 3.5.1.2, 6.3.5.5). Catalysed by glutaminase: glsA (NQ519_13630); carbamoyl-phosphate synthase large subunit: carB; carbamoyl-phosphate synthase small subunit: carA.
* L-Proline <=> (S)-1-Pyrroline-5-carboxylate. L-Proline + NAD+ <=> (S)-1-Pyrroline-5-carboxylate + NADH + H+ (R01248, EC 1.5.1.2). Catalysed by pyrroline-5-carboxylate reductase: proC (NQ519_16095).
* L-Proline <=> (S)-1-Pyrroline-5-carboxylate. L-Proline + NADP+ <=> (S)-1-Pyrroline-5-carboxylate + NADPH + H+ (R01251, EC 1.5.1.2). Catalysed by pyrroline-5-carboxylate reductase: proC.
* ATP + Glycerol <=> ADP + sn-Glycerol 3-phosphate (R00847, EC 2.7.1.30). Catalysed by glycerol kinase: glpK (NQ519_15180).
* N-Acetyl-L-glutamate 5-semialdehyde <=> N-Acetyl-L-glutamate 5-phosphate. N-Acetyl-L-glutamate 5-semialdehyde + Orthophosphate + NADP+ <=> N-Acetyl-L-glutamate 5-phosphate + NADPH + H+ (R03443, EC 1.2.1.38). Catalysed by N-acetyl-gamma-glutamyl-phosphate reductase: argC (NQ519_05825).
* sn-Glycerol 3-phosphate <=> 1-Acyl-sn-glycerol 3-phosphate. Acyl phosphate + sn-Glycerol 3-phosphate <=> 1-Acyl-sn-glycerol 3-phosphate + Orthophosphate (R12241, EC 2.3.1.275). Catalysed by acyl phosphate:glycerol-3-phosphate acyltransferase: plsY (NQ519_01020).
* D-Ribulose 5-phosphate <=> D-Xylulose 5-phosphate (R01529, EC 5.1.3.1). Catalysed by ribulose-phosphate 3-epimerase: rpe (NQ519_01840).
* 2-Polyprenyl-6-methoxy-1,4-benzoquinone <=> 2-Polyprenyl-3-methyl-6-methoxy-1,4-benzoquinone. 2-Polyprenyl-6-methoxy-1,4-benzoquinone + S-Adenosyl-L-methionine <=> 2-Polyprenyl-3-methyl-6-methoxy-1,4-benzoquinone + S-Adenosyl-L-homocysteine (R08774). Catalysed by demethylmenaquinone methyltransferase / 2-methoxy-6-polyprenyl-1,4-benzoquinol methylase: ubiE.
* D-Fructose 6-phosphate <=> D-Fructose 1,6-bisphosphate. ATP + D-Fructose 6-phosphate <=> ADP + D-Fructose 1,6-bisphosphate (R00756, EC 2.7.1.11). Catalysed by 6-phosphofructokinase 1: pfkA (NQ519_03300).
* D-Glyceraldehyde 3-phosphate <=> Glycerone phosphate (R01015, EC 5.3.1.1). Catalysed by triosephosphate isomerase (TIM): tpiA (NQ519_05530).
* D-Glyceraldehyde 3-phosphate <=> 3-Phospho-D-glyceroyl phosphate. D-Glyceraldehyde 3-phosphate + Orthophosphate + NAD+ <=> 3-Phospho-D-glyceroyl phosphate + NADH + H+ (R01061, EC 1.2.1.12). Catalysed by glyceraldehyde 3-phosphate dehydrogenase (phosphorylating): gap (NQ519_09495).
* D-Ribose 5-phosphate <=> D-Ribulose 5-phosphate (R01056, EC 5.3.1.6). Catalysed by ribose 5-phosphate isomerase B: rpiB (NQ519_01985).
* D-Glyceraldehyde 3-phosphate + Sedoheptulose 7-phosphate <=> D-Erythrose 4-phosphate + D-Fructose 6-phosphate. Sedoheptulose 7-phosphate + D-Glyceraldehyde 3-phosphate <=> D-Erythrose 4-phosphate + D-Fructose 6-phosphate (R08575, EC 2.2.1.2). Catalysed by transaldolase: fsa (NQ519_10260).
* 2-Oxoadipate <=> Glutaryl-CoA. 2-Oxoadipate + CoA + NAD+ <=> Glutaryl-CoA + CO2 + NADH + H+ (R01933, EC 1.2.1.-). Catalysed by dihydrolipoyl dehydrogenase: lpdA.
* Indole <=> L-Tryptophan. L-Serine + Indole <=> L-Tryptophan + H2O (R00674, EC 4.2.1.20). Catalysed by tryptophan synthase alpha chain: trpA; tryptophan synthase beta chain: trpB; tryptophan synthase beta chain: NQ519_15075.
* L-Arginine <=> Agmatine. L-Arginine <=> Agmatine + CO2 (R00566, EC 4.1.1.19). Catalysed by arginine decarboxylase: NQ519_13100.
* Agmatine <=> Putrescine. Agmatine + H2O <=> Putrescine + Urea (R01157, EC 3.5.3.11). Catalysed by agmatinase: NQ519_04140.
* N1-[(S)-3-amino-3-carboxypropyl]agmatine <=> N1-(3-Aminopropyl)agmatine. N1-[(S)-3-amino-3-carboxypropyl]agmatine <=> N1-(3-Aminopropyl)agmatine + CO2 (R13284, EC 4.1.1.127). Catalysed by carboxyaminopropylagmatine decarboxylase: nspC (NQ519_14505).
* D-Glucose 6-phosphate <=> D-Glucose. ATP + D-Glucose <=> ADP + D-Glucose 6-phosphate (R00299, EC 2.7.1.2). Catalysed by glucokinase: NQ519_07875, NQ519_13000.
* 1D-myo-Inositol 3-phosphate <=> myo-Inositol. 1D-myo-Inositol 3-phosphate + H2O <=> myo-Inositol + Orthophosphate (R01187, EC 3.1.3.25). Catalysed by myo-inositol-1(or 4)-monophosphatase: NQ519_14850.
* Starch <=> D-Glucose 1-phosphate. Starch + Orthophosphate <=> Amylose + D-Glucose 1-phosphate (R02111, EC 2.4.1.1). Catalysed by glycogen phosphorylase/synthase: glgP (NQ519_08050).
* Starch <=> Maltose + Dextrin. Starch <=> Dextrin + Maltose (R02112, EC 3.2.1.1). Catalysed by alpha-amylase: NQ519_08035.
* Maltodextrin <=> Maltose. Maltodextrin + H2O <=> Maltose (R11262, EC 3.2.1.1). Catalysed by alpha-amylase: NQ519_08035.
* alpha,alpha-Trehalose <=> D-Glucose. alpha,alpha-Trehalose + H2O <=> 2 D-Glucose (R00010, EC 3.2.1.28). Catalysed by alpha,alpha-trehalase: NQ519_14605.
* L-Homoserine <=> O-Succinyl-L-homoserine. Succinyl-CoA + L-Homoserine <=> CoA + O-Succinyl-L-homoserine (R01777, EC 2.3.1.46). Catalysed by homoserine O-acetyltransferase/O-succinyltransferase: metX (NQ519_15920).
* Succinate <=> Fumarate. Quinone + Succinate <=> Hydroquinone + Fumarate (R02164, EC 1.3.5.1). Catalysed by succinate dehydrogenase flavoprotein subunit: NQ519_03245; succinate dehydrogenase iron-sulfur subunit: NQ519_03250; succinate dehydrogenase cytochrome b subunit: NQ519_03240.
* Penicillin <=> Penicilloic acid. Penicillin + H2O <=> Penicilloic acid (R06363, EC 3.5.2.6). Catalysed by beta-lactamase class A: bla (NQ519_08020).
* IMP <=> 1-(5'-Phosphoribosyl)-5-formamido-4-imidazolecarboxamide. IMP + H2O <=> 1-(5'-Phosphoribosyl)-5-formamido-4-imidazolecarboxamide (R01127, EC 3.5.4.10). Catalysed by phosphoribosylaminoimidazolecarboxamide formyltransferase / IMP cyclohydrolase: purH (NQ519_02525).
* IMP <=> Xanthosine 5'-phosphate. IMP + NAD+ + H2O <=> Xanthosine 5'-phosphate + NADH + H+ (R01130, EC 1.1.1.205). Catalysed by IMP dehydrogenase: guaB (NQ519_00820).
* Xanthosine 5'-phosphate <=> Xanthine. Xanthosine 5'-phosphate + Diphosphate <=> Xanthine + 5-Phospho-alpha-D-ribose 1-diphosphate (R02142, EC 2.4.2.8). Catalysed by hypoxanthine phosphoribosyltransferase: hpt (NQ519_11445).
* Xanthosine 5'-phosphate <=> Xanthosine. Xanthosine 5'-phosphate + H2O <=> Xanthosine + Orthophosphate (R02719, EC 3.1.3.5). Catalysed by 5'/3'-nucleotidase: surE (NQ519_05890).
* L-Asparagine <=> L-Aspartate. ATP + L-Aspartate + Ammonia <=> AMP + Diphosphate + L-Asparagine (R00483, EC 6.3.1.1). Catalysed by aspartate--ammonia ligase: asnA (NQ519_10670).
* N-Acetylornithine <=> L-Ornithine. N-Acetylornithine + H2O <=> Acetate + L-Ornithine (R00669, EC 3.5.1.16). Catalysed by acetylornithine deacetylase: NQ519_05845.
* 5-Phosphoribosylamine <=> 5-Phospho-alpha-D-ribose 1-diphosphate. 5-Phosphoribosylamine + Diphosphate + L-Glutamate <=> L-Glutamine + 5-Phospho-alpha-D-ribose 1-diphosphate + H2O (R01072, EC 2.4.2.14). Catalysed by amidophosphoribosyltransferase: purF (NQ519_02540).
* L-Leucine <=> 4-Methyl-2-oxopentanoate. L-Leucine + 2-Oxoglutarate <=> 4-Methyl-2-oxopentanoate + L-Glutamate (R01090, EC 2.6.1.42). Catalysed by branched-chain amino acid aminotransferase: NQ519_06915.
* beta-D-Glucose <=> beta-D-Glucose 6-phosphate. ATP + beta-D-Glucose <=> ADP + beta-D-Glucose 6-phosphate (R01600, EC 2.7.1.2). Catalysed by glucokinase: NQ519_07875, NQ519_13000.
* alpha-D-Glucose <=> alpha-D-Glucose 6-phosphate. ATP + alpha-D-Glucose <=> ADP + alpha-D-Glucose 6-phosphate (R01786, EC 2.7.1.2). Catalysed by glucokinase: NQ519_07875, NQ519_13000.
* N-Acetylornithine <=> N-Acetyl-L-glutamate 5-semialdehyde. N-Acetylornithine + 2-Oxoglutarate <=> N-Acetyl-L-glutamate 5-semialdehyde + L-Glutamate (R02283, EC 2.6.1.11). Catalysed by acetylornithine/N-succinyldiaminopimelate aminotransferase: NQ519_05830.
* Prunasin <=> Mandelonitrile. Prunasin + H2O <=> Mandelonitrile + D-Glucose (R02558, EC 3.2.1.21). Catalysed by beta-glucosidase: NQ519_02400, NQ519_05255.
* Prunasin <=> Amygdalin. Prunasin + D-Glucose <=> Amygdalin + H2O (R02985, EC 3.2.1.21). Catalysed by beta-glucosidase: NQ519_02400, NQ519_05255.
* 5-Phosphoribosylamine <=> 5'-Phosphoribosylglycinamide. ATP + 5-Phosphoribosylamine + Glycine <=> ADP + Orthophosphate + 5'-Phosphoribosylglycinamide (R04144, EC 6.3.4.13). Catalysed by phosphoribosylamine---glycine ligase: purD (NQ519_02520).
* 5'-Phosphoribosylglycinamide <=> 5'-Phosphoribosyl-N-formylglycinamide. 10-Formyltetrahydrofolate + 5'-Phosphoribosylglycinamide <=> Tetrahydrofolate + 5'-Phosphoribosyl-N-formylglycinamide (R04325, EC 2.1.2.2). Catalysed by phosphoribosylglycinamide formyltransferase 1: purN (NQ519_02530).
* 5'-Phosphoribosyl-N-formylglycinamide <=> 2-(Formamido)-N1-(5'-phosphoribosyl)acetamidine. ATP + 5'-Phosphoribosyl-N-formylglycinamide + L-Glutamine + H2O <=> ADP + Orthophosphate + 2-(Formamido)-N1-(5'-phosphoribosyl)acetamidine + L-Glutamate (R04463, EC 6.3.5.3). Catalysed by phosphoribosylformylglycinamidine synthase: NQ519_02550.
* 2-(Formamido)-N1-(5'-phosphoribosyl)acetamidine <=> Aminoimidazole ribotide. ATP + 2-(Formamido)-N1-(5'-phosphoribosyl)acetamidine <=> ADP + Orthophosphate + Aminoimidazole ribotide (R04208, EC 6.3.3.1). Catalysed by phosphoribosylformylglycinamidine cyclo-ligase: purM (NQ519_02535).
* Aminoimidazole ribotide <=> 5-Carboxyamino-1-(5-phospho-D-ribosyl)imidazole. ATP + Aminoimidazole ribotide + HCO3- <=> ADP + Orthophosphate + 5-Carboxyamino-1-(5-phospho-D-ribosyl)imidazole (R07404, EC 6.3.4.18). Catalysed by 5-(carboxyamino)imidazole ribonucleotide synthase: purK (NQ519_02555).
* 5-Carboxyamino-1-(5-phospho-D-ribosyl)imidazole <=> 1-(5-Phospho-D-ribosyl)-5-amino-4-imidazolecarboxylate (R07405, EC 5.4.99.18). Catalysed by 5-(carboxyamino)imidazole ribonucleotide mutase: purE (NQ519_02560).
* 1-(5-Phospho-D-ribosyl)-5-amino-4-imidazolecarboxylate <=> 1-(5'-Phosphoribosyl)-5-amino-4-(N-succinocarboxamide)-imidazole. ATP + 1-(5-Phospho-D-ribosyl)-5-amino-4-imidazolecarboxylate + L-Aspartate <=> ADP + Orthophosphate + 1-(5'-Phosphoribosyl)-5-amino-4-(N-succinocarboxamide)-imidazole (R04591, EC 6.3.2.6). Catalysed by phosphoribosylaminoimidazole-succinocarboxamide synthase: NQ519_02545.
* 1-(5'-Phosphoribosyl)-5-amino-4-(N-succinocarboxamide)-imidazole <=> 1-(5'-Phosphoribosyl)-5-amino-4-imidazolecarboxamide. 1-(5'-Phosphoribosyl)-5-amino-4-(N-succinocarboxamide)-imidazole <=> Fumarate + 1-(5'-Phosphoribosyl)-5-amino-4-imidazolecarboxamide (R04559, EC 4.3.2.2). Catalysed by adenylosuccinate lyase: purB (NQ519_09475).
* 1-(5'-Phosphoribosyl)-5-amino-4-imidazolecarboxamide <=> 1-(5'-Phosphoribosyl)-5-formamido-4-imidazolecarboxamide. 10-Formyltetrahydrofolate + 1-(5'-Phosphoribosyl)-5-amino-4-imidazolecarboxamide <=> Tetrahydrofolate + 1-(5'-Phosphoribosyl)-5-formamido-4-imidazolecarboxamide (R04560, EC 2.1.2.3). Catalysed by phosphoribosylaminoimidazolecarboxamide formyltransferase / IMP cyclohydrolase: purH.
* 5'-Phosphoribosylglycinamide <=> 5'-Phosphoribosyl-N-formylglycinamide. Formate + ATP + 5'-Phosphoribosylglycinamide <=> ADP + Orthophosphate + 5'-Phosphoribosyl-N-formylglycinamide (R06974, EC 6.3.1.21). Catalysed by phosphoribosylglycinamide formyltransferase 2: purT (NQ519_14725).
* 2-Octaprenyl-6-methoxy-1,4-benzoquinone <=> 2-Octaprenyl-3-methyl-6-methoxy-1,4-benzoquinone. 2-Octaprenyl-6-methoxy-1,4-benzoquinone + S-Adenosyl-L-methionine <=> 2-Octaprenyl-3-methyl-6-methoxy-1,4-benzoquinone + S-Adenosyl-L-homocysteine (R04990). Catalysed by demethylmenaquinone methyltransferase / 2-methoxy-6-polyprenyl-1,4-benzoquinol methylase: ubiE.
* UDP-glucose <=> Amylose. UDP-glucose + Amylose <=> UDP + Amylose (R00292, EC 2.4.1.11). Catalysed by glycogen phosphorylase/synthase: glgP.
* Enzyme N6-(dihydrolipoyl)lysine + NAD+ <=> Enzyme N6-(lipoyl)lysine + NADH + H+ (R07618, EC 1.8.1.4). Catalysed by dihydrolipoyl dehydrogenase: lpdA.

Other genes on the map
* ppdK (NQ519_11115): pyruvate, orthophosphate dikinase [K01006; EC 2.7.9.1]
* plsX (NQ519_09515): phosphate acyltransferase [K03621; EC 2.3.1.274]

Modules complete in this genome
* Lysine biosynthesis, DAP aminotransferase pathway, aspartate => lysine (M00527)
* Valine/isoleucine biosynthesis, pyruvate => valine / 2-oxobutanoate => isoleucine (M00019)
* Cysteine biosynthesis, serine => cysteine (M00021)
* Tryptophan biosynthesis, chorismate => tryptophan (M00023)
* Histidine biosynthesis, PRPP => histidine (M00026)
* Leucine biosynthesis, 2-oxoisovalerate => 2-oxoisocaproate (M00432)
* dTDP-L-Rha biosynthesis, Glc-1P => dTDP-L-Rha (M00793)

Related pathways
* Glycolysis / Gluconeogenesis; Citrate cycle (TCA cycle); Pentose phosphate pathway; Ascorbate and aldarate metabolism; Ubiquinone and other terpenoid-quinone biosynthesis; Arginine biosynthesis; Purine metabolism; Alanine, aspartate and glutamate metabolism; Glycine, serine and threonine metabolism; Monobactam biosynthesis; Cysteine and methionine metabolism; Valine, leucine and isoleucine degradation; Valine, leucine and isoleucine biosynthesis; Lysine biosynthesis; Carbapenem biosynthesis; Histidine metabolism; Tryptophan metabolism; Phenylalanine, tyrosine and tryptophan biosynthesis; Novobiocin biosynthesis; Cyanoamino acid metabolism; Starch and sucrose metabolism; Streptomycin biosynthesis; Polyketide sugar unit biosynthesis; Acarbose and validamycin biosynthesis; Glycerophospholipid metabolism; Glyoxylate and dicarboxylate metabolism; Butanoate metabolism; Riboflavin metabolism; Pantothenate and CoA biosynthesis; Porphyrin metabolism; Terpenoid backbone biosynthesis; Biosynthesis of various plant secondary metabolites
